Cardiolipin Biosynthesis CL(i-14:0/18:0/21:0/25:0) (PW241998)

Organism: Homo sapiens
Category: Metabolic

Summary:
Cardiolipin (CL) is an important component of the inner mitochondrial membrane where it constitutes about 20% of the total lipid composition. It is essential for the optimal function of numerous enzymes that are involved in mitochondrial energy metabolism (Wikipedia). Cardiolipin biosynthesis occurs mainly in the mitochondria, but there also exists an alternative synthesis route for CDP-diacylglycerol that takes place in the endoplasmic reticulum. This second route may supplement this pathway. All membrane-localized enzymes are coloured dark green in the image. First, dihydroxyacetone phosphate (or glycerone phosphate) from glycolysis is used by the cytosolic enzyme glycerol-3-phosphate dehydrogenase [NAD(+)] to synthesize sn-glycerol 3-phosphate. Second, the mitochondrial outer membrane enzyme glycerol-3-phosphate acyltransferase esterifies an acyl-group to the sn-1 position of sn-glycerol 3-phosphate to form 1-acyl-sn-glycerol 3-phosphate (lysophosphatidic acid or LPA). Third, the enzyme 1-acyl-sn-glycerol-3-phosphate acyltransferase converts LPA into phosphatidic acid (PA or 1,2-diacyl-sn-glycerol 3-phosphate) by esterifying an acyl-group to the sn-2 position of the glycerol backbone. PA is then transferred to the inner mitochondrial membrane to continue cardiolipin synthesis. Fourth, magnesium-dependent phosphatidate cytidylyltransferase catalyzes the conversion of PA into CDP-diacylglycerol. Fifth, CDP-diacylglycerol--glycerol-3-phosphate 3-phosphatidyltransferase synthesizes phosphatidylglycerophosphate (PGP). Sixth, phosphatidylglycerophosphatase and protein-tyrosine phosphatase dephosphorylates PGP to form phosphatidylglycerol (PG). Last, cardiolipin synthase catalyzes the synthesis of cardiolipin by transferring a phosphatidyl group from a second CDP-diacylglycerol to PG. It requires a divalent metal cation cofactor.

Reactions among these elements:
1. Dihydroxyacetone phosphate + NADH => Glycerol 3-phosphate + NAD; enzyme: Glycerol-3-phosphate dehydrogenase [NAD(+)], cytoplasmic (GPD1)
2. Isotetradecanoyl-CoA + Glycerol 3-phosphate => Coenzyme A + LysoPA(i-14:0/0:0); enzyme: Glycerol-3-phosphate acyltransferase (GPAM)

Proteins:
Glycerol-3-phosphate dehydrogenase [NAD(+)], cytoplasmic (GPD1, P21695); 1-Acyl-sn-glycerol-3-phosphate acyltransferase epsilon (AGPAT5, Q9NUQ2); Phosphatidate cytidylyltransferase 2 (CDS2, O95674); CDP-diacylglycerol--glycerol-3-phosphate 3-phosphatidyltransferase, mitochondrial (PGS1, Q32NB8); Phosphatidylglycerophosphatase and protein-tyrosine phosphatase 1 (PTPMT1, Q8WUK0); Cardiolipin synthase (CRLS1, Q9UJA2); Glycerol-3-phosphate acyltransferase

Genes in the diagram:
GPAM

Metabolites:
Coenzyme A; Cytidine monophosphate; Cytidine triphosphate; Dihydroxyacetone phosphate; Glycerol 3-phosphate; Hydrogen Ion; Isotetradecanoyl-CoA; LysoPA(i-14:0/0:0); NAD; NADH; PG(16:0/16:0); Phosphate; Pyrophosphate; Stearoyl-CoA; Water

References:
PMID 16678169, PMID 21173190, PMID 22409430, PMID 16460752